# 2-Oxocarboxylic acid metabolism - Chitinimonas arctica
KEGG pathway cari01210
Organism: Chitinimonas arctica (Prokaryotes > Bacteria > Betaproteobacteria > Chitinimonas)
Projected from a reference pathway through KEGG orthologs, so not all of it need apply to this organism.
Class: Pathway map

[Citrate cycle, first carbon oxidation, oxaloacetate => 2-oxoglutarate (module M00010, complete in this genome)]
1) Oxaloacetate + Acetyl-CoA => Citrate. Citrate + CoA <=> Acetyl-CoA + H2O + Oxaloacetate (R00351, EC 2.3.3.1, 2.3.3.5). Catalysed by citrate synthase: FNU76_02180, gltA (FNU76_20830); 2-methylcitrate synthase: prpC (FNU76_02685).
2) Citrate => Isocitrate. Citrate <=> cis-Aconitate + H2O (R01325, EC 4.2.1.3). Catalysed by aconitate hydratase: acnA (FNU76_03610); aconitate hydratase 2 / 2-methylisocitrate dehydratase: acnB (FNU76_03600). Then: Isocitrate <=> cis-Aconitate + H2O (R01900, EC 4.2.1.3). Catalysed by aconitate hydratase: acnA; aconitate hydratase 2 / 2-methylisocitrate dehydratase: acnB. Alternatively: Citrate <=> Isocitrate (R01324, EC 4.2.1.3). Catalysed by aconitate hydratase: acnA; aconitate hydratase 2 / 2-methylisocitrate dehydratase: acnB.
3) Isocitrate => 2-Oxoglutarate. Isocitrate + NADP+ <=> Oxalosuccinate + NADPH + H+ (R01899, EC 1.1.1.42). Catalysed by isocitrate dehydrogenase: FNU76_13900. Then: Oxalosuccinate <=> 2-Oxoglutarate + CO2 (R00268, EC 1.1.1.42). Catalysed by isocitrate dehydrogenase: FNU76_13900. Alternatively: Isocitrate + NADP+ <=> 2-Oxoglutarate + CO2 + NADPH + H+ (R00267, EC 1.1.1.42). Catalysed by isocitrate dehydrogenase: FNU76_13900.

[Leucine biosynthesis, 2-oxoisovalerate => 2-oxoisocaproate (module M00432, complete in this genome)]
1) 3-Methyl-2-oxobutanoic acid + Acetyl-CoA => alpha-Isopropylmalate. alpha-Isopropylmalate + CoA <=> Acetyl-CoA + 3-Methyl-2-oxobutanoic acid + H2O (R01213, EC 2.3.3.13). Catalysed by 2-isopropylmalate synthase: FNU76_09535.
2) alpha-Isopropylmalate => (2R,3S)-3-Isopropylmalate. alpha-Isopropylmalate <=> 2-Isopropylmaleate + H2O (R03968, EC 4.2.1.33). Catalysed by 3-isopropylmalate/(R)-2-methylmalate dehydratase large subunit: leuC (FNU76_01305); 3-isopropylmalate/(R)-2-methylmalate dehydratase small subunit: leuD (FNU76_01300). Then: (2R,3S)-3-Isopropylmalate <=> 2-Isopropylmaleate + H2O (R04001, EC 4.2.1.33). Catalysed by 3-isopropylmalate/(R)-2-methylmalate dehydratase large subunit: leuC; 3-isopropylmalate/(R)-2-methylmalate dehydratase small subunit: leuD.
3) (2R,3S)-3-Isopropylmalate => 4-Methyl-2-oxopentanoate. (2R,3S)-3-Isopropylmalate + NAD+ <=> (2S)-2-Isopropyl-3-oxosuccinate + NADH + H+ (R04426, EC 1.1.1.85). Catalysed by 3-isopropylmalate dehydrogenase: leuB (FNU76_01285). Then: 4-Methyl-2-oxopentanoate + CO2 <=> (2S)-2-Isopropyl-3-oxosuccinate (R01652). Non-enzymatic.

[Valine/isoleucine biosynthesis, pyruvate => valine / 2-oxobutanoate => isoleucine (module M00019, partly present)]
1) Pyruvate => (S)-2-Acetolactate. (S)-2-Acetolactate + CO2 <=> 2 Pyruvate (R00226, EC 2.2.1.6). Catalysed by acetolactate synthase I/II/III large subunit: FNU76_02175, FNU76_09560; acetolactate synthase I/III small subunit: ilvN (FNU76_09555); acetolactate synthase II small subunit: FNU76_06170.
2) (S)-2-Acetolactate <=> 3-Hydroxy-3-methyl-2-oxobutanoic acid (R05071, EC 1.1.1.86). Catalysed by ketol-acid reductoisomerase: ilvC (FNU76_09550).
3) 3-Hydroxy-3-methyl-2-oxobutanoic acid => (R)-2,3-Dihydroxy-3-methylbutanoate. (R)-2,3-Dihydroxy-3-methylbutanoate + NADP+ <=> 3-Hydroxy-3-methyl-2-oxobutanoic acid + NADPH + H+ (R04440, EC 1.1.1.86). Catalysed by ketol-acid reductoisomerase: ilvC.
Alternative to steps 2-3: (S)-2-Acetolactate => (R)-2,3-Dihydroxy-3-methylbutanoate. (R)-2,3-Dihydroxy-3-methylbutanoate + NADP+ <=> (S)-2-Acetolactate + NADPH + H+ (R04439, EC 1.1.1.86). Catalysed by ketol-acid reductoisomerase: ilvC.
4) (R)-2,3-Dihydroxy-3-methylbutanoate => 3-Methyl-2-oxobutanoic acid. (R)-2,3-Dihydroxy-3-methylbutanoate <=> 3-Methyl-2-oxobutanoic acid + H2O (R04441, EC 4.2.1.9). Catalysed by dihydroxy-acid dehydratase: ilvD (FNU76_07460).
5) 3-Methyl-2-oxobutanoic acid <=> L-Valine. Reaction R01214. No gene is listed for this step.
6) New starting compound: 2-Oxobutanoate => (S)-2-Aceto-2-hydroxybutanoate. Pyruvate + 2-Oxobutanoate <=> (S)-2-Aceto-2-hydroxybutanoate + CO2 (R08648, EC 2.2.1.6). Catalysed by acetolactate synthase I/II/III large subunit: FNU76_02175, FNU76_09560; acetolactate synthase I/III small subunit: ilvN; acetolactate synthase II small subunit: FNU76_06170.
7) (S)-2-Aceto-2-hydroxybutanoate <=> (R)-3-Hydroxy-3-methyl-2-oxopentanoate (R05069, EC 1.1.1.86). Catalysed by ketol-acid reductoisomerase: ilvC.
8) (R)-3-Hydroxy-3-methyl-2-oxopentanoate => (R)-2,3-Dihydroxy-3-methylpentanoate. (R)-2,3-Dihydroxy-3-methylpentanoate + NADP+ <=> (R)-3-Hydroxy-3-methyl-2-oxopentanoate + NADPH + H+ (R05068, EC 1.1.1.86). Catalysed by ketol-acid reductoisomerase: ilvC.
9) (R)-2,3-Dihydroxy-3-methylpentanoate => (S)-3-Methyl-2-oxopentanoic acid. (R)-2,3-Dihydroxy-3-methylpentanoate <=> (S)-3-Methyl-2-oxopentanoic acid + H2O (R05070, EC 4.2.1.9). Catalysed by dihydroxy-acid dehydratase: ilvD.
10) (S)-3-Methyl-2-oxopentanoic acid <=> L-Isoleucine. Reaction R02199. No gene is listed for this step.

[Ornithine biosynthesis, glutamate => ornithine (module M00028, partly present)]
1) L-Glutamate => N-Acetyl-L-glutamate. Acetyl-CoA + L-Glutamate <=> CoA + N-Acetyl-L-glutamate (R00259, EC 2.3.1.1). Catalysed by glutamate N-acetyltransferase / amino-acid N-acetyltransferase: argJ (FNU76_06915); amino-acid N-acetyltransferase: FNU76_12380.
2) N-Acetyl-L-glutamate => N-Acetyl-L-glutamate 5-phosphate. ATP + N-Acetyl-L-glutamate <=> ADP + N-Acetyl-L-glutamate 5-phosphate (R02649, EC 2.7.2.8). Catalysed by acetylglutamate kinase: FNU76_03410, FNU76_04380, FNU76_04395, argB (FNU76_08630).
3) N-Acetyl-L-glutamate 5-phosphate => N-Acetyl-L-glutamate 5-semialdehyde. N-Acetyl-L-glutamate 5-semialdehyde + Orthophosphate + NADP+ <=> N-Acetyl-L-glutamate 5-phosphate + NADPH + H+ (R03443, EC 1.2.1.38). Catalysed by N-acetyl-gamma-glutamyl-phosphate reductase: FNU76_16540.
4) N-Acetyl-L-glutamate 5-semialdehyde => N-Acetylornithine. Reaction R02283. No gene is listed for this step.
5) N-Acetylornithine => L-Ornithine. N-Acetylornithine + L-Glutamate <=> L-Ornithine + N-Acetyl-L-glutamate (R02282, EC 2.3.1.35). Catalysed by glutamate N-acetyltransferase / amino-acid N-acetyltransferase: argJ.

[Isoleucine biosynthesis, pyruvate => 2-oxobutanoate (module M00535, partly present)]
1) Pyruvate => (R)-2-Methylmalate. Reaction R07399. No gene is listed for this step.
2) (R)-2-Methylmalate => 2-Methylmaleate. (R)-2-Methylmalate <=> 2-Methylmaleate + H2O (R03896, EC 4.2.1.35). Catalysed by 3-isopropylmalate/(R)-2-methylmalate dehydratase large subunit: leuC; 3-isopropylmalate/(R)-2-methylmalate dehydratase small subunit: leuD.
3) 2-Methylmaleate => D-erythro-3-Methylmalate. 2-Methylmaleate + H2O <=> D-erythro-3-Methylmalate (R03898, EC 4.2.1.35). Catalysed by 3-isopropylmalate/(R)-2-methylmalate dehydratase large subunit: leuC; 3-isopropylmalate/(R)-2-methylmalate dehydratase small subunit: leuD.
4) D-erythro-3-Methylmalate => 2-Oxobutanoate. 2-Oxobutanoate + CO2 + NADH + H+ <=> D-erythro-3-Methylmalate + NAD+ (R00994, EC 1.1.1.85). Catalysed by 3-isopropylmalate dehydrogenase: leuB.

[Further reactions]
L-2-Aminoadipate => LysW-gamma-L-alpha-aminoadipate. L-2-Aminoadipate + alpha-Aminoadipate carrier protein LysW + ATP <=> LysW-gamma-L-alpha-aminoadipate + ADP + Orthophosphate (R09775, EC 6.3.2.43). Catalysed by [lysine-biosynthesis-protein LysW]---L-2-aminoadipate ligase: FNU76_03420.
LysW-gamma-L-alpha-aminoadipyl 6-phosphate => LysW-gamma-L-alpha-aminoadipate 6-semialdehyde. LysW-gamma-L-alpha-aminoadipyl 6-phosphate + NADPH + H+ <=> LysW-gamma-L-alpha-aminoadipate 6-semialdehyde + NADP+ + Orthophosphate (R09777, EC 1.2.1.103). Catalysed by [amino group carrier protein]-6-phospho-L-2-aminoadipate/5-phospho-L-glutamate reductase: argC (FNU76_03415).
LysW-L-glutamyl 5-phosphate => LysW-L-glutamate 5-semialdehyde. LysW-L-glutamyl 5-phosphate + NADPH + H+ <=> LysW-L-glutamate 5-semialdehyde + NADP+ + Orthophosphate (R10931, EC 1.2.1.106). Catalysed by [amino group carrier protein]-6-phospho-L-2-aminoadipate/5-phospho-L-glutamate reductase: argC.
L-Aspartate => 4-Phospho-L-aspartate. ATP + L-Aspartate <=> ADP + 4-Phospho-L-aspartate (R00480, EC 2.7.2.4). Catalysed by aspartate kinase: FNU76_01950.
4-Phospho-L-aspartate => L-Aspartate 4-semialdehyde. L-Aspartate 4-semialdehyde + Orthophosphate + NADP+ <=> 4-Phospho-L-aspartate + NADPH + H+ (R02291, EC 1.2.1.11). Catalysed by aspartate-semialdehyde dehydrogenase: asd (FNU76_01280).
2-Oxoglutarate <=> L-Glutamate. L-Alanine + 2-Oxoglutarate <=> Pyruvate + L-Glutamate (R00258, EC 2.6.1.2). Catalysed by alanine-synthesizing transaminase: FNU76_16260.
Links 2-Oxoglutarate + L-Phenylalanine and L-Glutamate + Phenylpyruvate. L-Phenylalanine + 2-Oxoglutarate <=> Phenylpyruvate + L-Glutamate (R00694, EC 2.6.1.1). Catalysed by aspartate aminotransferase: FNU76_16710; aspartate aminotransferase: FNU76_04530.
Links 2-Oxoglutarate + L-Tyrosine and L-Glutamate + 3-(4-Hydroxyphenyl)pyruvate. L-Tyrosine + 2-Oxoglutarate <=> 3-(4-Hydroxyphenyl)pyruvate + L-Glutamate (R00734, EC 2.6.1.1). Catalysed by aspartate aminotransferase: FNU76_16710; aspartate aminotransferase: FNU76_04530.
2-Oxoglutarate => Succinyl-CoA. 2-Oxoglutarate + CoA + NAD+ <=> Succinyl-CoA + CO2 + NADH + H+ (R08549, EC 1.2.1.105). Catalysed by 2-oxoglutarate dehydrogenase E1 component: FNU76_20835; dihydrolipoyl dehydrogenase: lpdA (FNU76_20845), lpdA (FNU76_23425); 2-oxoglutarate dehydrogenase E2 component (dihydrolipoamide succinyltransferase): odhB (FNU76_20840).
2-Oxoadipate => Glutaryl-CoA. 2-Oxoadipate + CoA + NAD+ <=> Glutaryl-CoA + CO2 + NADH + H+ (R01933, EC 1.2.1.-). Catalysed by dihydrolipoyl dehydrogenase: lpdA; 2-oxoglutarate dehydrogenase E2 component (dihydrolipoamide succinyltransferase): odhB.
2-Oxoadipate <=> L-2-Aminoadipate. L-2-Aminoadipate + 2-Oxoglutarate <=> 2-Oxoadipate + L-Glutamate (R01939, EC 2.6.1.39). Catalysed by 2-aminoadipate transaminase: FNU76_19980.
Pyruvate => Acetyl-CoA. Pyruvate + CoA + NAD+ <=> Acetyl-CoA + CO2 + NADH + H+ (R00209, EC 1.2.1.104). Catalysed by pyruvate dehydrogenase E1 component: aceE (FNU76_23415); dihydrolipoyl dehydrogenase: lpdA; pyruvate dehydrogenase E2 component (dihydrolipoyllysine-residue acetyltransferase): aceF (FNU76_23420).
3-Methyl-2-oxobutanoic acid => 2-Methylpropanoyl-CoA. 3-Methyl-2-oxobutanoic acid + CoA + NAD+ <=> 2-Methylpropanoyl-CoA + CO2 + NADH + H+ (R01210, EC 1.2.1.25). Catalysed by dihydrolipoyl dehydrogenase: lpdA.
(S)-3-Methyl-2-oxopentanoic acid => (S)-2-Methylbutanoyl-CoA. (S)-3-Methyl-2-oxopentanoic acid + CoA + NAD+ <=> (S)-2-Methylbutanoyl-CoA + CO2 + NADH + H+ (R03171, EC 1.2.1.25). Catalysed by dihydrolipoyl dehydrogenase: lpdA.
Oxaloacetate <=> L-Aspartate. L-Aspartate + 2-Oxoglutarate <=> Oxaloacetate + L-Glutamate (R00355, EC 2.6.1.1). Catalysed by aspartate aminotransferase: FNU76_16710; aspartate aminotransferase: FNU76_04530.
alpha-Isopropylmalate => (2R,3S)-3-Isopropylmalate. (2R,3S)-3-Isopropylmalate <=> alpha-Isopropylmalate (R10170, EC 4.2.1.33). Catalysed by 3-isopropylmalate/(R)-2-methylmalate dehydratase large subunit: leuC; 3-isopropylmalate/(R)-2-methylmalate dehydratase small subunit: leuD.
(2R,3S)-3-Isopropylmalate => 4-Methyl-2-oxopentanoate. (2R,3S)-3-Isopropylmalate + NAD+ <=> 4-Methyl-2-oxopentanoate + CO2 + NADH + H+ (R10052, EC 1.1.1.85). Catalysed by 3-isopropylmalate dehydrogenase: leuB.
4-Methyl-2-oxopentanoate => 3-Methylbutanoyl-CoA. 4-Methyl-2-oxopentanoate + CoA + NAD+ <=> 3-Methylbutanoyl-CoA + CO2 + NADH + H+ (R01651, EC 1.2.1.25). Catalysed by dihydrolipoyl dehydrogenase: lpdA.
L-Alanine <=> Pyruvate. L-Alanine + Glyoxylate <=> Pyruvate + Glycine (R00369, EC 2.6.1.-). Catalysed by 2-aminoadipate transaminase: FNU76_19980.
2-(2'-Methylthio)ethylmalic acid <=> 3-(2'-Methylthio)ethylmalic acid (R08620, EC 4.2.1.170). Catalysed by 3-isopropylmalate/(R)-2-methylmalate dehydratase large subunit: leuC.
2-(3'-Methylthio)propylmalic acid <=> 3-(3'-Methylthio)propylmalic acid (R08624, EC 4.2.1.170). Catalysed by 3-isopropylmalate/(R)-2-methylmalate dehydratase large subunit: leuC.
2-(4'-Methylthio)butylmalic acid <=> 3-(4'-Methylthio)butylmalic acid (R08628, EC 4.2.1.170). Catalysed by 3-isopropylmalate/(R)-2-methylmalate dehydratase large subunit: leuC.
2-(5'-Methylthio)pentylmalic acid <=> 3-(5'-Methylthio)pentylmalic acid (R08634, EC 4.2.1.170). Catalysed by 3-isopropylmalate/(R)-2-methylmalate dehydratase large subunit: leuC.
2-(6'-Methylthio)hexylmalic acid <=> 3-(6'-Methylthio)hexylmalic acid (R08641, EC 4.2.1.170). Catalysed by 3-isopropylmalate/(R)-2-methylmalate dehydratase large subunit: leuC.
2-(7'-Methylthio)heptylmalic acid <=> 3-(7'-Methylthio)heptylmalic acid (R08645, EC 4.2.1.170). Catalysed by 3-isopropylmalate/(R)-2-methylmalate dehydratase large subunit: leuC.

[Modules complete in this genome]
Citrate cycle, first carbon oxidation, oxaloacetate => 2-oxoglutarate (M00010)
Citrate cycle, second carbon oxidation, 2-oxoglutarate => oxaloacetate (M00011)
Leucine biosynthesis, 2-oxoisovalerate => 2-oxoisocaproate (M00432)
Pyruvate oxidation, pyruvate => acetyl-CoA (M00307)
